A KEGG organism pathway
Organism: Peribacillus sp. RS7 (Prokaryotes > Bacteria > Bacilli > Peribacillus)
Derived from the reference map by orthology, which does not show that the pathway is active here.
Only part of this genome's gene assignments is listed here.

Genes
  pnp (ACDZ29_19020): polyribonucleotide nucleotidyltransferase [K00962; EC 2.7.7.8]
  recA (ACDZ29_19155): recombination protein RecA [K03553]
  recG (ACDZ29_18595): ATP-dependent DNA helicase RecG [K03655; EC 5.6.2.4]

Name of this pathway: Homologous recombination - Peribacillus sp. RS7
KEGG pathway perr03440
Class: Genetic Information Processing > Replication and repair

Homologous recombination (HR) is essential for the accurate repair of DNA double-strand breaks (DSBs), potentially lethal lesions. HR takes place in the late S-G2 phase of the cell cycle and involves the generation of a single-stranded region of DNA, followed by strand invasion, formation of a Holliday junction, DNA synthesis using the intact strand as a template, branch migration and resolution. It is investigated that RecA/Rad51 family proteins play a central role. The breast cancer susceptibility protein Brca2 and the RecQ helicase BLM (Bloom syndrome mutated) are tumor suppressors that maintain genome integrity, at least in part, through HR.
